A KEGG organism pathway
Organism: Eumetopias jubatus (Steller sea lion) (Eukaryotes > Animals > Mammals > Carnivora)
The steps and any description are KEGG's general ones. This genome's genes are matched to them by orthology.

[Reaction sequence 1]
1. Glycine => 5-Aminolevulinate. Succinyl-CoA + Glycine <=> 5-Aminolevulinate + CoA + CO2 (R00830, EC 2.3.1.37). Catalysed by 5-aminolevulinate synthase: ALAS2 (114200784), ALAS1 (114225029).
2. 5-Aminolevulinate => Porphobilinogen. 2 5-Aminolevulinate <=> Porphobilinogen + 2 H2O (R00036, EC 4.2.1.24). Catalysed by porphobilinogen synthase: ALAD (114212852).
3. Porphobilinogen => Hydroxymethylbilane. 4 Porphobilinogen + H2O <=> Hydroxymethylbilane + 4 Ammonia (R00084, EC 2.5.1.61). Catalysed by hydroxymethylbilane synthase: HMBS (114211421).
4. Hydroxymethylbilane => Uroporphyrinogen III. Hydroxymethylbilane <=> Uroporphyrinogen III + H2O (R03165, EC 4.2.1.75). Catalysed by uroporphyrinogen-III synthase: UROS (114221798).
5. Uroporphyrinogen III => Coproporphyrinogen III. Uroporphyrinogen III <=> Coproporphyrinogen III + 4 CO2 (R03197, EC 4.1.1.37). Catalysed by uroporphyrinogen decarboxylase: UROD (114224230).
6. Coproporphyrinogen III => Protoporphyrinogen IX. Coproporphyrinogen III + Oxygen <=> Protoporphyrinogen IX + 2 CO2 + 2 H2O (R03220, EC 1.3.3.3). Catalysed by coproporphyrinogen III oxidase: CPOX (114221106).
7. Protoporphyrinogen IX => Protoporphyrin. Protoporphyrinogen IX + 3 Oxygen <=> Protoporphyrin + 3 Hydrogen peroxide (R03222, EC 1.3.3.4). Catalysed by protoporphyrinogen/coproporphyrinogen III oxidase: PPOX (114199200).
8. Protoporphyrin => Heme. Protoporphyrin + Fe2+ <=> Heme + 2 H+ (R00310, EC 4.98.1.1). Catalysed by protoporphyrin/coproporphyrin ferrochelatase: FECH (114208838).

[Reaction sequence 2]
1. L-Tryptophan => L-Formylkynurenine. L-Tryptophan + Oxygen <=> L-Formylkynurenine (R00678, EC 1.13.11.11, 1.13.11.52). Catalysed by tryptophan 2,3-dioxygenase: TDO2 (114210154); indoleamine 2,3-dioxygenase: IDO1 (114224793), IDO2 (114224848).
2. L-Formylkynurenine => L-Kynurenine. L-Formylkynurenine + H2O <=> Formate + L-Kynurenine (R01959, EC 3.5.1.9). Catalysed by arylformamidase: AFMID (114216259).
3. L-Kynurenine => 3-Hydroxy-L-kynurenine. L-Kynurenine + Oxygen + NADPH + H+ <=> 3-Hydroxy-L-kynurenine + NADP+ + H2O (R01960, EC 1.14.13.9). Catalysed by kynurenine 3-monooxygenase: KMO (114215713).
4. 3-Hydroxy-L-kynurenine => 3-Hydroxyanthranilate. 3-Hydroxy-L-kynurenine + H2O <=> 3-Hydroxyanthranilate + L-Alanine (R02668, EC 3.7.1.3). Catalysed by kynureninase: KYNU (114224570).
5. 3-Hydroxyanthranilate => 2-Amino-3-carboxymuconate semialdehyde. 3-Hydroxyanthranilate + Oxygen <=> 2-Amino-3-carboxymuconate semialdehyde (R02665, EC 1.13.11.6). Catalysed by 3-hydroxyanthranilate 3,4-dioxygenase: HAAO (114209735).
6. 2-Amino-3-carboxymuconate semialdehyde => Quinolinate. Quinolinate + H2O <=> 2-Amino-3-carboxymuconate semialdehyde (R04293). Non-enzymatic.
7. Quinolinate => Nicotinate D-ribonucleotide. Nicotinate D-ribonucleotide + Diphosphate + CO2 <=> Quinolinate + 5-Phospho-alpha-D-ribose 1-diphosphate (R03348, EC 2.4.2.19). Catalysed by nicotinate-nucleotide pyrophosphorylase (carboxylating): QPRT (114214485).
8. Nicotinate D-ribonucleotide => Deamino-NAD+. ATP + Nicotinate D-ribonucleotide <=> Diphosphate + Deamino-NAD+ (R03005, EC 2.7.7.1, 2.7.7.18). Catalysed by nicotinamide mononucleotide adenylyltransferase: NMNAT3 (114205708), NMNAT1 (114213137), NMNAT2 (114222826).
9. Deamino-NAD+ => NAD+. ATP + Deamino-NAD+ + L-Glutamine + H2O <=> AMP + Diphosphate + NAD+ + L-Glutamate (R00257, EC 6.3.5.1). Catalysed by NAD+ synthase (glutamine-hydrolysing): NADSYN1 (114220331).

[Reaction sequence 3 (genes listed for only part of it)]
1. 4-Hydroxybenzoate + all-trans-Polyprenyl diphosphate => 4-Hydroxy-3-polyprenylbenzoate. all-trans-Polyprenyl diphosphate + 4-Hydroxybenzoate <=> 4-Hydroxy-3-polyprenylbenzoate + Diphosphate (R05000, EC 2.5.1.39). Catalysed by 4-hydroxybenzoate polyprenyltransferase: COQ2 (114224915).
2. 4-Hydroxy-3-polyprenylbenzoate => 3,4-Dihydroxy-5-polyprenylbenzoate. 4-Hydroxy-3-polyprenylbenzoate + 2 Reduced [2Fe-2S] ferredoxin + Oxygen + 2 H+ <=> 3,4-Dihydroxy-5-polyprenylbenzoate + 2 Oxidized [2Fe-2S] ferredoxin + H2O (R08770, EC 1.14.15.45). Catalysed by 4-hydroxy-3-polyprenylbenzoate 5-hydroxylase / 2-methoxy-6-polyprenylphenol 4-hydroxylase: COQ6 (114200252).
3. 3,4-Dihydroxy-5-polyprenylbenzoate => 3-Methoxy-4-hydroxy-5-polyprenylbenzoate. 3,4-Dihydroxy-5-polyprenylbenzoate + S-Adenosyl-L-methionine <=> 3-Methoxy-4-hydroxy-5-polyprenylbenzoate + S-Adenosyl-L-homocysteine (R08771, EC 2.1.1.114). Catalysed by polyprenyldihydroxybenzoate methyltransferase / 3-demethylubiquinol 3-O-methyltransferase: COQ3 (114210011).
4. 3-Methoxy-4-hydroxy-5-polyprenylbenzoate => 2-Polyprenyl-6-methoxyphenol. 3-Methoxy-4-hydroxy-5-polyprenylbenzoate <=> 2-Polyprenyl-6-methoxyphenol + CO2 (R08772, EC 4.1.1.130). Catalysed by 4-hydroxy-3-methoxy-5-polyprenylbenzoate decarboxylase: COQ4 (114212922).
5. 2-Polyprenyl-6-methoxyphenol => 2-Methoxy-6-all-trans-polyprenyl-1,4-benzoquinol. 2-Polyprenyl-6-methoxyphenol + 2 Reduced [2Fe-2S] ferredoxin + Oxygen + 2 H+ <=> 2-Methoxy-6-all-trans-polyprenyl-1,4-benzoquinol + 2 Oxidized [2Fe-2S] ferredoxin + H2O (R13426, EC 1.14.15.46). Catalysed by 4-hydroxy-3-polyprenylbenzoate 5-hydroxylase / 2-methoxy-6-polyprenylphenol 4-hydroxylase: COQ6.
6. 2-Methoxy-6-all-trans-polyprenyl-1,4-benzoquinol => 5-Methoxy-2-methyl-3-(all-trans-polyprenyl)benzene-1,4-diol. S-Adenosyl-L-methionine + 2-Methoxy-6-all-trans-polyprenyl-1,4-benzoquinol <=> S-Adenosyl-L-homocysteine + 5-Methoxy-2-methyl-3-(all-trans-polyprenyl)benzene-1,4-diol (R09737, EC 2.1.1.201). Catalysed by 2-methoxy-6-polyprenyl-1,4-benzoquinol methylase: COQ5 (114219194).
7. 5-Methoxy-2-methyl-3-(all-trans-polyprenyl)benzene-1,4-diol => 2-Polyprenyl-3-methyl-6-methoxy-1,4-benzoquinone. Reaction R13456. No gene is listed for this step.
8. 2-Polyprenyl-3-methyl-6-methoxy-1,4-benzoquinone => 2-Polyprenyl-3-methyl-5-hydroxy-6-methoxy-1,4-benzoquinone. 2-Polyprenyl-3-methyl-6-methoxy-1,4-benzoquinone + NADH + Oxygen <=> 2-Polyprenyl-3-methyl-5-hydroxy-6-methoxy-1,4-benzoquinone + NAD+ + H2O (R13408, EC 1.14.13.253). Catalysed by 3-demethoxyubiquinone 3-hydroxylase (NADH): COQ7 (114199680).
9. 2-Polyprenyl-3-methyl-5-hydroxy-6-methoxy-1,4-benzoquinone => Ubiquinone. 2-Polyprenyl-3-methyl-5-hydroxy-6-methoxy-1,4-benzoquinone + S-Adenosyl-L-methionine <=> Ubiquinone + S-Adenosyl-L-homocysteine (R08781, EC 2.1.1.64). Catalysed by polyprenyldihydroxybenzoate methyltransferase / 3-demethylubiquinol 3-O-methyltransferase: COQ3.

[Reaction sequence 4]
1. D-Glucose 1-phosphate => UDP-glucose. UTP + D-Glucose 1-phosphate <=> Diphosphate + UDP-glucose (R00289, EC 2.7.7.9). Catalysed by UTP--glucose-1-phosphate uridylyltransferase: UGP2 (114201290).
2. UDP-glucose => UDP-glucuronate. UDP-glucose + H2O + 2 NAD+ <=> UDP-glucuronate + 2 NADH + 2 H+ (R00286, EC 1.1.1.22). Catalysed by UDPglucose 6-dehydrogenase: UGDH (114197818).
3. UDP-glucuronate => beta-D-Glucuronoside. UDP-glucuronate + ROH <=> UDP + beta-D-Glucuronoside (R01383, EC 2.4.1.17). Catalysed by glucuronosyltransferase: UGT2B4 (114206747), 114206768, 114210724, 114210832.
4. beta-D-Glucuronoside => D-Glucuronate. H2O + beta-D-Glucuronoside <=> D-Glucuronate + Alcohol (R01478, EC 3.2.1.31). Catalysed by beta-glucuronidase: GUSB (114214374).
5. D-Glucuronate => L-Gulonate. L-Gulonate + NADP+ <=> D-Glucuronate + NADPH + H+ (R01481, EC 1.1.1.2). Catalysed by alcohol dehydrogenase (NADP+): AKR1A1 (114224285).
6. L-Gulonate => L-Gulono-1,4-lactone. L-Gulono-1,4-lactone + H2O <=> L-Gulonate (R02933, EC 3.1.1.17). Catalysed by gluconolactonase: RGN (114216841).
7. L-Gulono-1,4-lactone => Ascorbate. L-Gulono-1,4-lactone + Oxygen <=> L-xylo-Hexulonolactone + Hydrogen peroxide (R03184, EC 1.1.3.8). Catalysed by L-gulonolactone oxidase: 114217386. Then: Ascorbate <=> L-xylo-Hexulonolactone (R00647). Non-enzymatic. Alternatively: L-Gulono-1,4-lactone + Oxygen <=> Ascorbate + Hydrogen peroxide (R10053, EC 1.1.3.8). Catalysed by L-gulonolactone oxidase: 114217386.

[Reaction sequence 5]
1. IMP => N6-(1,2-Dicarboxyethyl)-AMP. GTP + IMP + L-Aspartate <=> GDP + Orthophosphate + N6-(1,2-Dicarboxyethyl)-AMP (R01135, EC 6.3.4.4). Catalysed by adenylosuccinate synthase: ADSS1 (114204669), ADSS2 (114215515).
2. N6-(1,2-Dicarboxyethyl)-AMP => AMP. N6-(1,2-Dicarboxyethyl)-AMP <=> Fumarate + AMP (R01083, EC 4.3.2.2). Catalysed by adenylosuccinate lyase: ADSL (114218546).
3. AMP => ADP. ATP + AMP <=> 2 ADP (R00127, EC 2.7.4.3). Catalysed by adenylate kinase: AK8 (114198878), AK7 (114207122), AK4 (114208429), AK5 (114208477), AK1 (114212864), AK2 (114217020), 114226106; adenylate kinase: AK6 (114198253), 114204535, 114208865; adenylate/nucleoside-diphosphate kinase: AK9 (114209933). Alternatively: Nucleoside triphosphate + AMP <=> NDP + ADP (R00333, EC 2.7.4.10). Catalysed by nucleoside-triphosphate--adenylate kinase: AK3 (114219739), 114224871.
4. ADP => ATP. ATP + NDP <=> ADP + Nucleoside triphosphate (R00331, EC 2.7.4.6). Catalysed by nucleoside-diphosphate kinase: 114199465, NME1 (114199466), NME3 (114215488), NME4 (114215740), NME7 (114223983), NME6 (114225015); adenylate/nucleoside-diphosphate kinase: AK9.

[Reaction sequence 6]
1. UMP <=> UDP. ATP + UMP <=> ADP + UDP (R00158, EC 2.7.4.14). Catalysed by UMP-CMP kinase: CMPK1 (114212162), 114213667; UMP-CMP kinase 2, mitochondrial: CMPK2 (114205824).
2. UDP <=> UTP. ATP + UDP <=> ADP + UTP (R00156, EC 2.7.4.6). Catalysed by nucleoside-diphosphate kinase: 114199465, NME1, NME3, NME4, NME7, NME6; adenylate/nucleoside-diphosphate kinase: AK9.
3. UTP => CTP. ATP + UTP + Ammonia <=> ADP + Orthophosphate + CTP (R00571, EC 6.3.4.2). Catalysed by CTP synthase: CTPS2 (114200449), CTPS1 (114224281). Alternatively: ATP + UTP + L-Glutamine + H2O <=> ADP + Orthophosphate + CTP + L-Glutamate (R00573, EC 6.3.4.2). Catalysed by CTP synthase: CTPS2, CTPS1.
4. CTP <=> CDP. ATP + CDP <=> ADP + CTP (R00570, EC 2.7.4.6). Catalysed by nucleoside-diphosphate kinase: 114199465, NME1, NME3, NME4, NME7, NME6; adenylate/nucleoside-diphosphate kinase: AK9.

[Reaction sequence 7]
1. Tetrahydrofolate => 5,10-Methylenetetrahydrofolate. 5,10-Methylenetetrahydrofolate + Glycine + H2O <=> Tetrahydrofolate + L-Serine (R00945, EC 2.1.2.1). Catalysed by glycine hydroxymethyltransferase: SHMT1 (114198195), SHMT2 (114215070).
2. 5,10-Methylenetetrahydrofolate <=> 5,10-Methenyltetrahydrofolate. 5,10-Methylenetetrahydrofolate + NADP+ <=> 5,10-Methenyltetrahydrofolate + NADPH (R01220, EC 1.5.1.5). Catalysed by methylenetetrahydrofolate dehydrogenase (NADP+) / methenyltetrahydrofolate cyclohydrolase / formyltetrahydrofolate synthetase: MTHFD1 (114218032). Alternatively: 5,10-Methylenetetrahydrofolate + NAD+ <=> 5,10-Methenyltetrahydrofolate + NADH (R01218, EC 1.5.1.15). Catalysed by methylenetetrahydrofolate dehydrogenase(NAD+) / 5,10-methenyltetrahydrofolate cyclohydrolase: MTHFD2L (114206623), MTHFD2 (114218947).
3. 5,10-Methenyltetrahydrofolate <=> 10-Formyltetrahydrofolate. 5,10-Methenyltetrahydrofolate + H2O <=> 10-Formyltetrahydrofolate + H+ (R01655, EC 3.5.4.9). Catalysed by methylenetetrahydrofolate dehydrogenase (NADP+) / methenyltetrahydrofolate cyclohydrolase / formyltetrahydrofolate synthetase: MTHFD1; methylenetetrahydrofolate dehydrogenase(NAD+) / 5,10-methenyltetrahydrofolate cyclohydrolase: MTHFD2L, MTHFD2.
4. 10-Formyltetrahydrofolate => Tetrahydrofolate. Tetrahydrofolate + Formate + ATP <=> ADP + Orthophosphate + 10-Formyltetrahydrofolate (R00943, EC 6.3.4.3). Catalysed by methylenetetrahydrofolate dehydrogenase (NADP+) / methenyltetrahydrofolate cyclohydrolase / formyltetrahydrofolate synthetase: MTHFD1; monofunctional C1-tetrahydrofolate synthase, mitochondrial: MTHFD1L (114209314).

[Reaction sequence 8]
1. Pantothenate => D-4'-Phosphopantothenate. ATP + Pantothenate <=> ADP + D-4'-Phosphopantothenate (R03018, EC 2.7.1.33). Catalysed by type II pantothenate kinase: PANK1 (114205148), PANK3 (114208641), PANK2 (114220655).
2. D-4'-Phosphopantothenate => (R)-4'-Phosphopantothenoyl-L-cysteine. ATP + D-4'-Phosphopantothenate + L-Cysteine <=> AMP + Diphosphate + (R)-4'-Phosphopantothenoyl-L-cysteine (R04230, EC 6.3.2.51). Catalysed by phosphopantothenate---cysteine ligase (ATP): PPCS (114224214).
3. (R)-4'-Phosphopantothenoyl-L-cysteine => Pantetheine 4'-phosphate. (R)-4'-Phosphopantothenoyl-L-cysteine <=> Pantetheine 4'-phosphate + CO2 (R03269, EC 4.1.1.36). Catalysed by phosphopantothenoylcysteine decarboxylase: PPCDC (114206452).
4. Pantetheine 4'-phosphate => Dephospho-CoA. ATP + Pantetheine 4'-phosphate <=> Diphosphate + Dephospho-CoA (R03035, EC 2.7.7.3). Catalysed by phosphopantetheine adenylyltransferase / dephospho-CoA kinase: COASY (114201357).
5. Dephospho-CoA => CoA. ATP + Dephospho-CoA <=> ADP + CoA (R00130, EC 2.7.1.24). Catalysed by phosphopantetheine adenylyltransferase / dephospho-CoA kinase: COASY.

[Reaction sequence 9]
1. GTP => (8S)-3',8-Cyclo-7,8-dihydroguanosine 5'-triphosphate. GTP + S-Adenosyl-L-methionine + Reduced acceptor <=> (8S)-3',8-Cyclo-7,8-dihydroguanosine 5'-triphosphate + 5'-Deoxyadenosine + L-Methionine + Acceptor (R09394, EC 4.1.99.22). Catalysed by GTP 3',8-cyclase / cyclic pyranopterin monophosphate synthase: MOCS1 (114222216).
2. (8S)-3',8-Cyclo-7,8-dihydroguanosine 5'-triphosphate => Precursor Z. (8S)-3',8-Cyclo-7,8-dihydroguanosine 5'-triphosphate + H2O <=> Precursor Z + Diphosphate (R11372, EC 4.6.1.17). Catalysed by GTP 3',8-cyclase / cyclic pyranopterin monophosphate synthase: MOCS1.
3. Precursor Z => Molybdopterin. Precursor Z + 2 Thiocarboxy-[sulfur-carrier protein] <=> Molybdopterin + 2 Sulfur-carrier protein (R09395, EC 2.8.1.12). Catalysed by molybdopterin synthase catalytic subunit: MOCS2 (114203078), 114203080.
4. Molybdopterin => Adenylated molybdopterin. ATP + Molybdopterin <=> Diphosphate + Adenylated molybdopterin (R09726, EC 2.7.7.75). Catalysed by gephyrin: GPHN (114207074).
5. Adenylated molybdopterin => Molybdoenzyme molybdenum cofactor. Adenylated molybdopterin + Molybdate <=> Molybdoenzyme molybdenum cofactor + AMP + H2O (R09735, EC 2.10.1.1). Catalysed by gephyrin: GPHN.

[Reaction sequence 10]
1. Octanoyl-[acp] => [Glycine cleavage system H]-N6-octanoyl-L-lysine. Octanoyl-[acp] + Glycine cleavage system H <=> [Glycine cleavage system H]-N6-octanoyl-L-lysine + Acyl-carrier protein (R12428, EC 2.3.1.181). Catalysed by lipoyl(octanoyl) transferase 2: LIPT2 (114218729).
2. [Glycine cleavage system H]-N6-octanoyl-L-lysine => Dihydrolipoylprotein. [Glycine cleavage system H]-N6-octanoyl-L-lysine + [Fe-S] cluster scaffold protein carrying a [4Fe-4S]2+ cluster + 2 S-Adenosyl-L-methionine + 2 Reduced [2Fe-2S] ferredoxin + 8 H+ <=> Dihydrolipoylprotein + [Fe-S] cluster scaffold protein + 2 Hydrogen sulfide + 4 Fe2+ + 2 L-Methionine + 2 5'-Deoxyadenosine + 2 Oxidized [2Fe-2S] ferredoxin (R12424, EC 2.8.1.8). Catalysed by lipoyl synthase: LIAS (114196518).
3. Dihydrolipoylprotein => Enzyme N6-(dihydrolipoyl)lysine. Dihydrolipoylprotein + Lipoyl-carrier protein E2 <=> Glycine cleavage system H + Enzyme N6-(dihydrolipoyl)lysine (R12432, EC 2.3.1.204). Catalysed by lipoyltransferase 1: LIPT1 (114209741).

[Reaction sequence 11]
1. L-Glutamate => gamma-L-Glutamyl-L-cysteine. ATP + L-Glutamate + L-Cysteine <=> ADP + Orthophosphate + gamma-L-Glutamyl-L-cysteine (R00894, EC 6.3.2.2). Catalysed by glutamate---cysteine ligase catalytic subunit: GCLC (114204522); glutamate---cysteine ligase regulatory subunit: GCLM (114196816).
2. gamma-L-Glutamyl-L-cysteine => Glutathione. ATP + gamma-L-Glutamyl-L-cysteine + Glycine <=> ADP + Orthophosphate + Glutathione (R00497, EC 6.3.2.3). Catalysed by glutathione synthase: GSS (114220616).

[Reaction sequence 12]
1. L-Glutamine => Carbamoyl phosphate. 2 ATP + L-Glutamine + HCO3- + H2O <=> 2 ADP + Orthophosphate + L-Glutamate + Carbamoyl phosphate (R00575, EC 6.3.5.5). Catalysed by carbamoyl-phosphate synthase / aspartate carbamoyltransferase / dihydroorotase: CAD (114205877).
2. Carbamoyl phosphate => N-Carbamoyl-L-aspartate. Carbamoyl phosphate + L-Aspartate <=> Orthophosphate + N-Carbamoyl-L-aspartate (R01397, EC 2.1.3.2). Catalysed by carbamoyl-phosphate synthase / aspartate carbamoyltransferase / dihydroorotase: CAD.
3. N-Carbamoyl-L-aspartate => (S)-Dihydroorotate. (S)-Dihydroorotate + H2O <=> N-Carbamoyl-L-aspartate (R01993, EC 3.5.2.3). Catalysed by carbamoyl-phosphate synthase / aspartate carbamoyltransferase / dihydroorotase: CAD.
4. (S)-Dihydroorotate => Orotate. (S)-Dihydroorotate + Quinone <=> Orotate + Hydroquinone (R01868, EC 1.3.5.2). Catalysed by dihydroorotate dehydrogenase: DHODH (114203694).
5. Orotate + 5-Phospho-alpha-D-ribose 1-diphosphate => Orotidine 5'-phosphate. Orotidine 5'-phosphate + Diphosphate <=> Orotate + 5-Phospho-alpha-D-ribose 1-diphosphate (R01870, EC 2.4.2.10). Catalysed by uridine monophosphate synthetase: UMPS (114199426).
6. Orotidine 5'-phosphate => UMP. Orotidine 5'-phosphate <=> UMP + CO2 (R00965, EC 4.1.1.23). Catalysed by uridine monophosphate synthetase: UMPS.

[Reaction sequence 13 (genes listed for only part of it)]
1. L-Glutamyl-tRNA(Glu) => (S)-4-Amino-5-oxopentanoate. Reaction R04109. No gene is listed for this step.
2. (S)-4-Amino-5-oxopentanoate => 5-Aminolevulinate. Reaction R02272. No gene is listed for this step.
3. 5-Aminolevulinate => Porphobilinogen. Reaction R00036 (ALAD), as in step 2 of reaction sequence 1.
4. Porphobilinogen => Hydroxymethylbilane. Reaction R00084 (HMBS), as in step 3 of reaction sequence 1.
5. Hydroxymethylbilane => Uroporphyrinogen III. Reaction R03165 (UROS), as in step 4 of reaction sequence 1.
6. Uroporphyrinogen III => Coproporphyrinogen III. Reaction R03197 (UROD), as in step 5 of reaction sequence 1.
7. Coproporphyrinogen III => Coproporphyrin III. Coproporphyrinogen III + 3 Oxygen <=> Coproporphyrin III + 3 Hydrogen peroxide (R04178, EC 1.3.3.15). Catalysed by protoporphyrinogen/coproporphyrinogen III oxidase: PPOX.
8. Coproporphyrin III => Fe-coproporphyrin III. Fe-coproporphyrin III + 2 H+ <=> Coproporphyrin III + Fe2+ (R11329, EC 4.99.1.9). Catalysed by protoporphyrin/coproporphyrin ferrochelatase: FECH.
9. Fe-coproporphyrin III => Heme. Reaction R11522. No gene is listed for this step.

[Reaction sequence 14 (genes listed for only part of it)]
1. L-Aspartate => Iminoaspartate. L-Aspartate + NAD+ <=> Iminoaspartate + NADH + H+ (R07410, EC 1.4.1.21). Catalysed by aspartate dehydrogenase: ASPDH (114199573). Alternatively: L-Aspartate + NADP+ <=> Iminoaspartate + NADPH + H+ (R07407, EC 1.4.1.21). Catalysed by aspartate dehydrogenase: ASPDH.
2. Iminoaspartate => Quinolinate. Reaction R04292. No gene is listed for this step.
3. Quinolinate => Nicotinate D-ribonucleotide. Reaction R03348 (QPRT), as in step 7 of reaction sequence 2.
4. Nicotinate D-ribonucleotide => Deamino-NAD+. Reaction R03005 (NMNAT3, NMNAT1, NMNAT2), as in step 8 of reaction sequence 2.
5. Deamino-NAD+ => NAD+. Reaction R00257 (NADSYN1), as in step 9 of reaction sequence 2.

[Reaction sequence 15]
1. Octanoyl-[acp] => [Lipoyl-carrier protein E2]-N6-octanoyl-L-lysine. Octanoyl-[acp] + Lipoyl-carrier protein E2 <=> [Lipoyl-carrier protein E2]-N6-octanoyl-L-lysine + Acyl-carrier protein (R12427, EC 2.3.1.181). Catalysed by lipoyltransferase 1: LIPT1.
2. [Lipoyl-carrier protein E2]-N6-octanoyl-L-lysine => Enzyme N6-(dihydrolipoyl)lysine. [Lipoyl-carrier protein E2]-N6-octanoyl-L-lysine + [Fe-S] cluster scaffold protein carrying a [4Fe-4S]2+ cluster + 2 S-Adenosyl-L-methionine + 2 Reduced [2Fe-2S] ferredoxin + 8 H+ <=> Enzyme N6-(dihydrolipoyl)lysine + [Fe-S] cluster scaffold protein + 2 Hydrogen sulfide + 4 Fe2+ + 2 L-Methionine + 2 5'-Deoxyadenosine + 2 Oxidized [2Fe-2S] ferredoxin (R12423, EC 2.8.1.8). Catalysed by lipoyl synthase: LIAS.
3. From the substrate of step 1: Octanoyl-[acp] => [Glycine cleavage system H]-N6-octanoyl-L-lysine. Reaction R12428 (LIPT2), as in step 1 of reaction sequence 10.
4. [Glycine cleavage system H]-N6-octanoyl-L-lysine => Dihydrolipoylprotein. Reaction R12424 (LIAS), as in step 2 of reaction sequence 10.

[Further reactions]
  L-Glutamate => L-Glutamyl-tRNA(Glu). tRNA(Glu) + L-Glutamate + ATP <=> L-Glutamyl-tRNA(Glu) + Diphosphate + AMP (R05578, EC 6.1.1.17). Catalysed by glutamyl-tRNA synthetase: EARS2 (114198812); bifunctional glutamyl/prolyl-tRNA synthetase: EPRS1 (114210420).
  Malonyl-[acp] methyl ester => 3-Ketoglutaryl-[acp] methyl ester. Malonyl-[acp] methyl ester + Malonyl-[acyl-carrier protein] <=> 3-Ketoglutaryl-[acp] methyl ester + CO2 + Acyl-carrier protein (R10115, EC 2.3.1.179). Catalysed by 3-oxoacyl-[acyl-carrier-protein] synthase II: OXSM (114205713).
  Glutaryl-[acp] methyl ester => 3-Ketopimeloyl-[acp] methyl ester. Glutaryl-[acp] methyl ester + Malonyl-[acyl-carrier protein] <=> 3-Ketopimeloyl-[acp] methyl ester + CO2 + Acyl-carrier protein (R10119, EC 2.3.1.179). Catalysed by 3-oxoacyl-[acyl-carrier-protein] synthase II: OXSM.
  Riboflavin => FMN. ATP + Riboflavin <=> ADP + FMN (R00549, EC 2.7.1.26). Catalysed by riboflavin kinase: RFK (114201581).
  FMN => FAD. ATP + FMN <=> Diphosphate + FAD (R00161, EC 2.7.7.2). Catalysed by FAD synthetase: FLAD1 (114198686).
  5-Methoxy-2-methyl-3-(all-trans-polyprenyl)benzene-1,4-diol => 3-Demethylubiquinol. 5-Methoxy-2-methyl-3-(all-trans-polyprenyl)benzene-1,4-diol + Reduced acceptor + Oxygen <=> 3-Demethylubiquinol + Acceptor + H2O (R12067, EC 1.14.99.60). Catalysed by 3-demethoxyubiquinol 3-hydroxylase: COQ7.
  Cob(II)yrinate a,c diamide => Adenosyl cobyrinate a,c diamide. 2 ATP + 2 Cob(II)yrinate a,c diamide + [Reduced NADPH---hemoprotein reductase] <=> 2 Triphosphate + 2 Adenosyl cobyrinate a,c diamide + [Oxidized NADPH---hemoprotein reductase] (R12184, EC 2.5.1.17). Catalysed by cob(I)alamin adenosyltransferase: MMAB (114219179).
  D-Fructose 6-phosphate => D-Mannose 6-phosphate. D-Mannose 6-phosphate <=> D-Fructose 6-phosphate (R00772, EC 5.3.1.8). Catalysed by mannose-6-phosphate isomerase: MPI (114206373).
  D-Mannose 6-phosphate <=> D-Mannose 1-phosphate (R01818, EC 5.4.2.8). Catalysed by phosphomannomutase: PMM1 (114218361), PMM2 (114219844).
  D-Mannose 1-phosphate => GDP-mannose. GTP + D-Mannose 1-phosphate <=> Diphosphate + GDP-mannose (R00885, EC 2.7.7.13). Catalysed by mannose-1-phosphate guanylyltransferase: GMPPA (114200189), GMPPB (114224997).
  Dihydropteroate => Dihydrofolate. ATP + Dihydropteroate + L-Glutamate <=> ADP + Orthophosphate + Dihydrofolate (R02237, EC 6.3.2.17). Catalysed by folylpolyglutamate synthase: FPGS (114212703).
  Dihydrofolate <=> Tetrahydrofolate. Tetrahydrofolate + NAD+ <=> Dihydrofolate + NADH + H+ (R00936, EC 1.5.1.3). Catalysed by dihydrofolate reductase: DHFR (114217628).
  Dihydrofolate <=> Tetrahydrofolate. Tetrahydrofolate + NADP+ <=> Dihydrofolate + NADPH + H+ (R00939, EC 1.5.1.3). Catalysed by dihydrofolate reductase: DHFR.
  2-Oxo-3-hydroxy-4-phosphobutanoate <=> O-Phospho-4-hydroxy-L-threonine. O-Phospho-4-hydroxy-L-threonine + 2-Oxoglutarate <=> 2-Oxo-3-hydroxy-4-phosphobutanoate + L-Glutamate (R05085, EC 2.6.1.52). Catalysed by phosphoserine aminotransferase: PSAT1 (114198734).
  Pyridoxine phosphate => Pyridoxal phosphate. Pyridoxine phosphate + Oxygen <=> Hydrogen peroxide + Pyridoxal phosphate (R00278, EC 1.4.3.5). Catalysed by pyridoxamine 5'-phosphate oxidase: PNPO (114198472).
  Thiamin monophosphate => Thiamine. Thiamin monophosphate + H2O <=> Thiamine + Orthophosphate (R02135, EC 3.1.3.1). Catalysed by alkaline phosphatase: ALPL (114199059), ALPI (114210841).
  Thiamine => Thiamin diphosphate. ATP + Thiamine <=> AMP + Thiamin diphosphate (R00619, EC 2.7.6.2). Catalysed by thiamine pyrophosphokinase: TPK1 (114211661).
  L-Valine <=> 3-Methyl-2-oxobutanoic acid. L-Valine + 2-Oxoglutarate <=> 3-Methyl-2-oxobutanoic acid + L-Glutamate (R01214, EC 2.6.1.42). Catalysed by branched-chain amino acid aminotransferase: BCAT2 (114199652), BCAT1 (114216653).
  3-Aminopropanal => beta-Alanine. 3-Aminopropanal + NAD+ + H2O <=> beta-Alanine + NADH + H+ (R00904, EC 1.2.1.3). Catalysed by aldehyde dehydrogenase (NAD+): ALDH3A2 (114198199), ALDH16A1 (114199647), ALDH1B1 (114213574), 114217289, 114218492, 114219023, ALDH2 (114219083), 114224513.
  7,8-Dihydroneopterin 3'-triphosphate => 7,8-Dihydroneopterin. 7,8-Dihydroneopterin 3'-triphosphate + 3 H2O <=> 7,8-Dihydroneopterin + 3 Orthophosphate (R04620, EC 3.1.3.1). Catalysed by alkaline phosphatase: ALPL, ALPI.
  Phylloquinol => Vitamin K1 epoxide. Gla protein + Vitamin K1 epoxide + H2O <=> Gla protein precursor + Phylloquinol + CO2 + Oxygen (R05144, EC 4.1.1.90). Catalysed by vitamin K-dependent gamma-carboxylase: GGCX (114203728), 114203729.
  Vitamin K1 epoxide => Phylloquinone. Phylloquinone + Oxidized dithiothreitol + H2O <=> Vitamin K1 epoxide + Dithiothreitol (R03511, EC 1.17.4.4). Catalysed by vitamin-K-epoxide reductase (warfarin-sensitive): VKORC1L1 (114214375), VKORC1 (114214419).
  Phylloquinone => Phylloquinol. Phylloquinone + NADH + H+ <=> Phylloquinol + NAD+ (R03816, EC 1.6.5.2). Catalysed by NAD(P)H dehydrogenase (quinone): NQO1 (114201559).
  Heme => Heme O. Heme + H2O + trans,trans-Farnesyl diphosphate <=> Heme O + Diphosphate (R07411, EC 2.5.1.141). Catalysed by heme o synthase: COX10 (114197847).
  Heme O => Heme A. Heme O + H2O + 2 Acceptor <=> Heme A + 2 Reduced acceptor (R07412, EC 1.17.99.9). Catalysed by heme a synthase: COX15 (114205229).
  GTP => 7,8-Dihydroneopterin 3'-triphosphate. GTP + H2O <=> 7,8-Dihydroneopterin 3'-triphosphate + Formate (R00424, EC 3.5.4.16). Catalysed by GTP cyclohydrolase IA: GCH1 (114205997).
  7,8-Dihydroneopterin 3'-triphosphate => 6-Pyruvoyltetrahydropterin. 7,8-Dihydroneopterin 3'-triphosphate <=> 6-Pyruvoyltetrahydropterin + Triphosphate (R04286, EC 4.2.3.12). Catalysed by 6-pyruvoyltetrahydropterin/6-carboxytetrahydropterin synthase: PTS (114211323).
  6-Pyruvoyltetrahydropterin => Tetrahydrobiopterin. Tetrahydrobiopterin + 2 NADP+ <=> 6-Pyruvoyltetrahydropterin + 2 NADPH + 2 H+ (R08208, EC 1.1.1.153). Catalysed by sepiapterin reductase: SPR (114218981).
  Menaquinol => 2,3-Epoxymenaquinone. 2,3-Epoxymenaquinone + Gla protein + H2O <=> Menaquinol + Gla protein precursor + CO2 + Oxygen (R09991, EC 4.1.1.90). Catalysed by vitamin K-dependent gamma-carboxylase: GGCX, 114203729.
  2,3-Epoxymenaquinone => Menaquinone. 2,3-Epoxymenaquinone + Dithiothreitol <=> Menaquinone + Oxidized dithiothreitol + H2O (R09992, EC 1.17.4.4). Catalysed by vitamin-K-epoxide reductase (warfarin-sensitive): VKORC1L1, VKORC1.
  Menaquinone => Menaquinol. Menaquinone + H+ + NADH <=> Menaquinol + NAD+ (R02964, EC 1.6.5.2). Catalysed by NAD(P)H dehydrogenase (quinone): NQO1.
  NAD+ => NADP+. ATP + NAD+ <=> ADP + NADP+ (R00104, EC 2.7.1.23). Catalysed by NAD+ kinase: NADK2 (114204771), NADK (114213194).
  Dihydrofolate <=> Folate. Dihydrofolate + NAD+ <=> Folate + NADH + H+ (R02235, EC 1.5.1.3). Catalysed by dihydrofolate reductase: DHFR.
  Folate => Tetrahydrofolate. Tetrahydrofolate + 2 NAD+ <=> Folate + 2 NADH + 2 H+ (R00937, EC 1.5.1.3). Catalysed by dihydrofolate reductase: DHFR.
  Tetrahydrofolate <=> THF-L-glutamate. ATP + Tetrahydrofolate + L-Glutamate <=> ADP + Orthophosphate + THF-L-glutamate (R00942, EC 6.3.2.17). Catalysed by folylpolyglutamate synthase: FPGS.
  Folate => Tetrahydrofolate. Tetrahydrofolate + 2 NADP+ <=> Folate + 2 NADPH + 2 H+ (R00940, EC 1.5.1.3). Catalysed by dihydrofolate reductase: DHFR.
  Dihydrofolate <=> Folate. Dihydrofolate + NADP+ <=> Folate + NADPH + H+ (R02236, EC 1.5.1.3). Catalysed by dihydrofolate reductase: DHFR.
  Enzyme N6-(dihydrolipoyl)lysine <=> Enzyme N6-(lipoyl)lysine. Enzyme N6-(dihydrolipoyl)lysine + NAD+ <=> Enzyme N6-(lipoyl)lysine + NADH + H+ (R07618, EC 1.8.1.4). Catalysed by dihydrolipoyl dehydrogenase: DLD (114201700).
  beta-Carotene => Retinal. beta-Carotene + Oxygen <=> 2 Retinal (R00032, EC 1.13.11.63). Catalysed by beta-carotene 15,15'-dioxygenase: BCO1 (114199568).
  Pyridoxal <=> Pyridoxal phosphate. Pyridoxal phosphate + H2O <=> Pyridoxal + Orthophosphate (R00173, EC 3.1.3.74). Catalysed by pyridoxal phosphatase: PDXP (114218383); pyridoxal phosphate phosphatase PHOSPHO2: PHOSPHO2 (114224357).
  Pyridoxal <=> Pyridoxal phosphate. ATP + Pyridoxal <=> ADP + Pyridoxal phosphate (R00174, EC 2.7.1.35). Catalysed by pyridoxine kinase: PDXK (114226439).
  L-Methionine => S-Adenosyl-L-methionine. Orthophosphate + Diphosphate + S-Adenosyl-L-methionine <=> ATP + L-Methionine + H2O (R00177, EC 2.5.1.6). Catalysed by S-adenosylmethionine synthetase: MAT2B (114211946), MAT1A (114214208), MAT2A (114223456).
  Nicotinate => Nicotinate D-ribonucleotide. Nicotinate D-ribonucleotide + Diphosphate + ADP + Orthophosphate <=> Nicotinate + 5-Phospho-alpha-D-ribose 1-diphosphate + ATP + H2O + H+ (R01724, EC 6.3.4.21). Catalysed by nicotinate phosphoribosyltransferase: NAPRT (114201057).
  Cob(I)alamin => Cobamide coenzyme. ATP + Cob(I)alamin <=> Triphosphate + Cobamide coenzyme (R01492, EC 2.5.1.17). Catalysed by cob(I)alamin adenosyltransferase: MMAB.
  Pyridoxine <=> Pyridoxine phosphate. ATP + Pyridoxine <=> ADP + Pyridoxine phosphate (R01909, EC 2.7.1.35). Catalysed by pyridoxine kinase: PDXK.
  Pyridoxine <=> Pyridoxine phosphate. Pyridoxine + Orthophosphate <=> Pyridoxine phosphate + H2O (R01911, EC 3.1.3.74). Catalysed by pyridoxal phosphatase: PDXP; pyridoxal phosphate phosphatase PHOSPHO2: PHOSPHO2.
  Retinol <=> Retinal. Retinol + NAD+ <=> Retinal + NADH + H+ (R02124, EC 1.1.1.105). Catalysed by 17beta-estradiol 17-dehydrogenase / all-trans-retinol dehydrogenase (NAD+) / 3alpha(17beta)-hydroxysteroid dehydrogenase (NAD+): HSD17B6 (114215053); all-trans-retinol dehydrogenase (NAD+): SDR16C5 (114220874).
  3-(4-Hydroxyphenyl)pyruvate => Homogentisate. 3-(4-Hydroxyphenyl)pyruvate + Oxygen <=> Homogentisate + CO2 (R02521, EC 1.13.11.27). Catalysed by 4-hydroxyphenylpyruvate dioxygenase: HPD (114219193).
  L-Cysteine => [Enzyme]-S-sulfanylcysteine. [Enzyme]-cysteine + L-Cysteine <=> [Enzyme]-S-sulfanylcysteine + L-Alanine (R07460, EC 2.8.1.7). Catalysed by cysteine desulfurase: NFS1 (114220723).
  Retinol <=> Retinal. Retinol + NADP+ <=> Retinal + NADPH + H+ (R08379, EC 1.1.1.300). Catalysed by short-chain dehydrogenase/reductase 3: DHRS3 (114213406); retinol dehydrogenase 11: RDH11 (114207319); retinol dehydrogenase 12: RDH12 (114207585); retinol dehydrogenase 13: RDH13 (114202039).
  7,8-Dihydrobiopterin => Tetrahydrobiopterin. Tetrahydrobiopterin + NADP+ <=> 7,8-Dihydrobiopterin + NADPH + H+ (R11765, EC 1.5.1.3). Catalysed by dihydrofolate reductase: DHFR.
  THF-polyglutamate <=> THF-polyglutamate. ATP + THF-polyglutamate(n) + L-Glutamate <=> ADP + Orthophosphate + THF-polyglutamate(n+1) (R04241, EC 6.3.2.17). Catalysed by folylpolyglutamate synthase: FPGS.
  THF-polyglutamate => Tetrahydrofolate. THF-polyglutamate + (n-1) H2O <=> Tetrahydrofolate + (n-1) L-Glutamate (R04242, EC 3.4.19.9). Catalysed by gamma-glutamyl hydrolase: GGH (114213492).

The pathway described above: Biosynthesis of cofactors - Eumetopias jubatus (Steller sea lion)
KEGG pathway eju01240
Class: Pathway map

[Modules complete in this genome]
  Ubiquinone biosynthesis, eukaryotes, 4-hydroxybenzoate + polyprenyl-PP => ubiquinone (M00128)
  Ascorbate biosynthesis, animals, glucose-1P => ascorbate (M00129)
  Adenine ribonucleotide biosynthesis, IMP => ADP,ATP (M00049)
  Pyrimidine ribonucleotide biosynthesis, UMP => UDP/UTP,CDP/CTP (M00052)
  C1-unit interconversion, eukaryotes (M00141)
  Glutathione biosynthesis, glutamate => glutathione (M00118)
  Coenzyme A biosynthesis, pantothenate => CoA (M00120)
  Heme biosynthesis, animals and fungi, glycine => heme (M00868)
  Tetrahydrobiopterin biosynthesis, GTP => BH4 (M00842)
  Lipoic acid biosynthesis, eukaryotes, octanoyl-ACP => dihydrolipoyl-H (M00882)
  Lipoic acid biosynthesis, animals and bacteria, octanoyl-ACP => dihydrolipoyl-H => dihydrolipoyl-E2 (M00883)
  Molybdenum cofactor biosynthesis, GTP => molybdenum cofactor (M00880)
  NAD biosynthesis, tryptophan => quinolinate => NAD (M00912)
